One subsystem of AGORA2 Staphylococcus aureus M0450, a genome-scale metabolic model of Staphylococcus aureus M0450, version 2.01: 24 reactions and 18 genes.

- chorismate + L-glutamine -> 4-amino-4-deoxychorismate + L-glutamate in the cytosol. 4-amino-4-deoxychorismate synthase (EC 2.6.1.85), encoded by 1157030.3.623_21.peg or 1157030.3.624_22.peg.
- 4-amino-4-deoxychorismate -> 4-Aminobenzoate + H+ + Pyruvate in the cytosol. 4-aminobenzoate synthase (EC 4.1.3.38), encoded by 1157030.3.624_22.peg or 1157030.3.625.peg.
- 2-Amino-4-hydroxy-6-hydroxymethyl-7,8-dihydropteridine + 4-Aminobenzoate -> Dihydropteroate + H2O in the cytosol. dihydropteroate synthase (EC 2.5.1.15), encoded by U13_RS06225.
- ATP + Dihydropteroate + L-glutamate -> ADP + 7,8-Dihydrofolate + H+ + phosphate in the cytosol. dihydrofolate synthase (EC 6.3.2.12), encoded by 1157030.3.1600_11_19.peg.
- 7,8-Dihydrofolate + NADP+ <-> Folate + NADPH in the cytosol. dihydrofolate reductase (EC 1.5.1.3), encoded by U13_RS10950.
- 7,8-Dihydrofolate + H+ + NADPH <-> NADP+ + 5,6,7,8-Tetrahydrofolate in the cytosol. Dihydrofolate Reductase (EC 1.5.1.3), encoded by 1157030.3.1364_12.peg.
- ATP + L-glutamate + 5,6,7,8-Tetrahydrofolate -> ADP + H+ + phosphate + Tetrahydrofolyl-[Glu](2) in the cytosol. TetrahydrofolateL-glutamate gamma-ligase (ADP-forming) (EC 6.3.2.17), encoded by 1157030.3.1600_11_19.peg.
- ATP + Formate + 5,6,7,8-Tetrahydrofolate -> 10-Formyltetrahydrofolate + ADP + phosphate in the cytosol. Formate-Tetrahydrofolate Ligase (EC 6.3.2.17), encoded by U13_RS12420.
- 10-Formyltetrahydrofolate + ATP + 4 L-glutamate -> 10-formyltetrahydrofolate-[Glu](5) + ADP + 3 H2O + H+ + phosphate in the cytosol. Folylpolyglutamate Synthetase (10Fthf) (EC 6.3.2.17), encoded by U13_RS12085 and U13_RS12085.
- H2O + 5,10-Methenyltetrahydrofolate <-> 10-Formyltetrahydrofolate + H+ in the cytosol. Methenyltetrahydrofolate Cyclohydrolase (EC 3.5.4.9), encoded by U13_RS12420 or (U13_RS09100 and U13_RS09100).
- 2-Amino-4-hydroxy-6-hydroxymethyl-7,8-dihydropteridine diphosphate + 4-Aminobenzoate -> Dihydropteroate + Diphosphate in the cytosol. dihydropteroate synthase (EC 2.5.1.15), encoded by 1157030.3.425.peg.
- 7,8-dihydroneopterin 3-triphosphate(4-) + 3 H2O -> Dihydroneopterin + 2 H+ + 3 phosphate in the cytosol. alkaline phosphatase (Dihydroneopterin) (EC 3.1.3.1), encoded by U13_RS16890.
- Dihydroneopterin -> 2-Amino-4-hydroxy-6-hydroxymethyl-7,8-dihydropteridine + glycolaldehyde in the cytosol. dihydroneopterin aldolase (EC 4.1.2.25), encoded by 1157030.3.426_7.peg.
- 2-Amino-4-hydroxy-6-hydroxymethyl-7,8-dihydropteridine + ATP -> 2-Amino-4-hydroxy-6-hydroxymethyl-7,8-dihydropteridine diphosphate + AMP + H+ in the cytosol. 2-amino-4-hydroxy-6-hydroxymethyldihydropteridine diphosphokinase (EC 2.7.6.3), encoded by 1157030.3.427.peg.
- meso-2,6-Diaminoheptanedioate + H2O + NADP+ <-> H+ + L-2-Amino-6-oxopimelate + NADPH + Ammonium in the cytosol. Meso-diaminopimelate D-dehydrogenase (EC 1.4.1.16), encoded by 1157030.3.1339.peg.
- 7,8-dihydroneopterin 3-triphosphate(4-) + H2O -> Dihydroneopterin monophosphate + H+ + Diphosphate in the cytosol. Dihydroneopterin triphosphate pyrophosphatase (EC 3.6.1.-), no gene assigned.
- Dihydroneopterin monophosphate + H2O -> Dihydroneopterin + phosphate in the cytosol. Dihydroneopterin monophosphate dephosphorylase (EC 3.6.1.-), no gene assigned.
- 5-formyltetrahydrofolate(2-) + ATP -> ADP + 5,10-Methenyltetrahydrofolate + phosphate in the cytosol. 5-Formethyltetrahydrofolate Cyclo-Ligase (EC 6.3.3.2), encoded by U13_RS11540.
- 5,10-Methylenetetrahydrofolate + NADP+ <-> 5,10-Methenyltetrahydrofolate + NADPH in the cytosol. Methylenetetrahydrofolate Dehydrogenase (NADP) (EC 1.5.1.5), encoded by U13_RS09100 and U13_RS09100.
- 5-Methyltetrahydrofolate + NADP+ <-> 2 H+ + 5,10-Methylenetetrahydrofolate + NADPH in the cytosol. methylenetetrahydrofolate reductase NADPH2 (EC 1.5.1.20), encoded by U13_RS05575.
- GTP + H2O -> Formamidopyrimidine nucleoside triphosphate in the cytosol. GTP 7, 8-8, 9-Dihydrolase (EC 3.5.4.16), encoded by U13_RS06545.
- Formamidopyrimidine nucleoside triphosphate + H2O -> 2,5-Diaminopyrimidine nucleoside triphosphate + Formate + H+ in the cytosol. Formamidopyrimidine Nucleoside Triphosphate 7, 8-8, 9-Dihydrolase (EC 3.5.4.16), encoded by U13_RS06545.
- 2,5-Diaminopyrimidine nucleoside triphosphate -> 2,5-Diamino-6-(5-triphosphoryl-3,4-trihydroxy-2-oxopentyl)- amino-4-oxopyrimidine in the cytosol. GTP 7, 8-8, 9-Dihydrolase (EC 3.5.4.16), encoded by U13_RS06545.
- 7,8-dihydroneopterin 3-triphosphate(4-) + H2O -> 2,5-Diamino-6-(5-triphosphoryl-3,4-trihydroxy-2-oxopentyl)- amino-4-oxopyrimidine in the cytosol. 2-Amino-4-Hydroxy-6- (Erythro-1, 2, 3-Trihydroxypropyl) Dihydropteridine Triphosphate 7, 8-8, 9-Dihydrolase (EC 3.5.4.16), encoded by U13_RS06545.

Genes: 1157030.3.624_22.peg, 1157030.3.625.peg, 1157030.3.623_21.peg, U13_RS16890, 1157030.3.1339.peg, U13_RS10950, 1157030.3.1364_12.peg, 1157030.3.1600_11_19.peg, 1157030.3.426_7.peg, U13_RS06225, 1157030.3.425.peg, U13_RS12085, U13_RS11540, U13_RS12420, 1157030.3.427.peg, U13_RS05575, U13_RS09100, U13_RS06545

Subsystem: Folate metabolism